Pathway: Pinene, camphor and geraniol degradation - Bacillus sp. OxB-1
KEGG pathway baco00907
Organism: Bacillus sp. OxB-1 (Prokaryotes > Bacteria > Bacilli > Bacillus)
Derived from the reference map by orthology, which does not show that the pathway is active here.
Class: Metabolism > Metabolism of terpenoids and polyketides

[Reactions]
3-Hydroxy-3-(4-methylpent-3-en-1-yl)glutaryl-CoA => 7-Methyl-3-oxo-6-octenoyl-CoA. 3-Hydroxy-3-(4-methylpent-3-en-1-yl)glutaryl-CoA <=> 7-Methyl-3-oxo-6-octenoyl-CoA + Acetate (R08090, EC 4.1.3.4). Catalysed by hydroxymethylglutaryl-CoA lyase: OXB_2145, OXB_2793.
7-Methyl-3-oxo-6-octenoyl-CoA => 5-Methylhex-4-enoyl-CoA. 7-Methyl-3-oxo-6-octenoyl-CoA + CoA <=> 5-Methylhex-4-enoyl-CoA + Acetyl-CoA (R08091, EC 2.3.1.16). Catalysed by acetyl-CoA acyltransferase: OXB_0081, OXB_1248.
(2E)-5-Methylhexa-2,4-dienoyl-CoA => 3-Hydroxy-5-methylhex-4-enoyl-CoA. (2E)-5-Methylhexa-2,4-dienoyl-CoA + H2O <=> 3-Hydroxy-5-methylhex-4-enoyl-CoA (R08093, EC 4.2.1.17). Catalysed by enoyl-CoA hydratase: OXB_1198.
5-Methyl-3-oxo-4-hexenoyl-CoA => 3-Methylcrotonyl-CoA. 5-Methyl-3-oxo-4-hexenoyl-CoA + CoA <=> 3-Methylcrotonyl-CoA + Acetyl-CoA (R08095, EC 2.3.1.16). Catalysed by acetyl-CoA acyltransferase: OXB_0081, OXB_1248.
cis-2-Methyl-5-isopropylhexa-2,5-dienoyl-CoA => 3-Hydroxy-2,6-dimethyl-5-methylene-heptanoyl-CoA. cis-2-Methyl-5-isopropylhexa-2,5-dienoyl-CoA + H2O <=> 3-Hydroxy-2,6-dimethyl-5-methylene-heptanoyl-CoA (R06411, EC 4.2.1.17). Catalysed by enoyl-CoA hydratase: OXB_1198.
trans-2-Methyl-5-isopropylhexa-2,5-dienoyl-CoA => 3-Hydroxy-2,6-dimethyl-5-methylene-heptanoyl-CoA. trans-2-Methyl-5-isopropylhexa-2,5-dienoyl-CoA + H2O <=> 3-Hydroxy-2,6-dimethyl-5-methylene-heptanoyl-CoA (R06412, EC 4.2.1.17). Catalysed by enoyl-CoA hydratase: OXB_1198.
